EMBL GEMs Acetoanaerobium sticklandii DSM 519: Murein Recycling
Organism: Acetoanaerobium sticklandii DSM 519
5 reactions and 3 genes.
The model file names no subsystems; reactions are grouped by the subsystem or pathway that their identifiers have in BiGG, VMH, KEGG or MetaCyc, so a group may be only a fragment of its pathway.

reaction | equation | compartment | EC | gene rule | PMID
LALGP: L-alanyl-gamma-L-glutamate peptidase | L-alanine-L-glutamate + H2O => L-Alanine + L-Glutamate | cytosol | 3.4.13.18 | WP_013362124.1 | -
MDDEP1pp: Murein D,D-endopeptidase (murein4px4p) (periplasm) | H2O + Two disacharide linked murein units, tetrapeptide corsslinked tetrapeptide (A2pm->D-ala) (middle of chain) => Two linked disacharide tetrapeptide murein units (uncrosslinked, middle of chain) | periplasm | - | - | -
MLTGY2pp: Murein lytic transglycosylase (murein4p3p) (periplasm) | Two linked disacharide tetrapeptide and tripeptide murein units (uncrosslinked, middle of chain) => N-Acetyl-D-glucosamine(anhydrous)N-Acetylmuramyl-tripeptide + N-Acetyl-D-glucosamine(anhydrous)N-Acetylmuramyl-tetrapeptide | periplasm | - | WP_013360433.1 or CLOST_RS07185 | -
AGM3PApp: N-Acetyl-D-glucosamine(anhydrous)N-Acetylmuramyl-tripeptide amidase (periplasm) | N-Acetyl-D-glucosamine(anhydrous)N-Acetylmuramyl-tripeptide + H2O => L-alanine-D-glutamate-meso-2,6-diaminoheptanedioate + N-Acetyl-D-glucosamine(anhydrous)N-Acetylmuramic acid | periplasm | - | - | -
AGM4PCPpp: N-Acetyl-D-glucosamine(anhydrous)N-Acetylmuramyl-tetrapeptide L,D-carboxypeptidase (periplasmic) | N-Acetyl-D-glucosamine(anhydrous)N-Acetylmuramyl-tetrapeptide + H2O => D-Alanine + N-Acetyl-D-glucosamine(anhydrous)N-Acetylmuramyl-tripeptide | periplasm | - | - | -